KBase model GCF_000196695.1: genome-scale metabolic model of Rhodococcus equi 103S

The model has 1233 reactions, 1113 metabolites and 1024 genes. Metabolites by compartment: cytosol 1016, extracellular space 97.
The model file names no subsystems; reactions are grouped by the subsystem or pathway that their identifiers have in BiGG, VMH, KEGG or MetaCyc, so a group may be only a fragment of its pathway.

Subsystems (reactions, genes):
- Reactions with no subsystem: 207, 298
- Exchange and demand reactions: 100, 0
- Glycerophospholipid metabolism: 91, 18
- Transport: 67, 83
- Purine metabolism: 60, 55
- Pyrimidine metabolism: 39, 34
- Porphyrin and chlorophyll metabolism: 36, 27
- Fatty acid biosynthesis: 30, 94
- Transport, Inner Membrane: 24, 40
- Arginine and proline metabolism: 22, 27
- Glycolysis / Gluconeogenesis: 19, 44
- Phenylalanine, tyrosine and tryptophan biosynthesis: 19, 20
- Glycine, serine and threonine metabolism: 19, 28
- Fatty acid elongation: 18, 41
- Lipopolysaccharide biosynthesis: 18, 1
- Cysteine and methionine metabolism: 17, 17
- Alanine, aspartate and glutamate metabolism: 17, 30
- Valine, leucine and isoleucine degradation: 16, 54
- Ubiquinone and other terpenoid-quinone biosynthesis: 15, 14
- Histidine metabolism: 15, 27
- Nicotinate and nicotinamide metabolism: 15, 15
- Phenylalanine metabolism: 14, 19
- Pentose phosphate pathway: 14, 16
- Folate biosynthesis: 13, 9
- Inorganic Ion Transport and Metabolism: 13, 23
- Oxidative Phosphorylation: 13, 28
- Terpenoid backbone biosynthesis: 13, 8
- Pantothenate and CoA biosynthesis: 11, 10
- Pyruvate metabolism: 10, 10
- Propanoate metabolism: 10, 9
- Lipopolysaccharide Biosynthesis / Recycling: 10, 0
- Riboflavin metabolism: 9, 7
- Glyoxylate and dicarboxylate metabolism: 9, 23
- Starch and sucrose metabolism: 8, 9
- Citrate cycle (TCA cycle): 8, 9
- Valine, leucine and isoleucine biosynthesis: 8, 9
- Lysine biosynthesis: 8, 7
- Cofactor and Prosthetic Group Biosynthesis: 7, 11
- Peptidoglycan biosynthesis: 7, 7
- Thiamine metabolism: 7, 6
- One carbon pool by folate: 7, 5
- Nitrogen metabolism: 7, 10
- Fatty Acid Degradation: 7, 46
- Amino sugar and nucleotide sugar metabolism: 7, 8
- Benzoate degradation: 6, 10
- Vitamin B6 metabolism: 6, 8
- Streptomycin biosynthesis: 5, 6
- beta-Alanine metabolism: 5, 34
- Galactose metabolism: 5, 8
- Alternate Carbon Metabolism: 4, 2
- Tryptophan metabolism: 4, 3
- Biotin metabolism: 4, 5
- Lysine degradation: 3, 21
- Carotenoid biosynthesis: 3, 2
- Methane metabolism: 3, 3
- Inositol phosphate metabolism: 3, 2
- Fructose and mannose metabolism: 3, 4
- Transport, Outer Membrane Porin: 3, 5
- Carbon fixation in photosynthetic organisms: 3, 3
- Sulfur metabolism: 3, 5
- Citric Acid Cycle: 3, 9
- D-Glutamine and D-glutamate metabolism: 3, 3
- Glutathione metabolism: 3, 8
- Transport, extracellular: 3, 2
- Glycerolipid metabolism: 3, 24
- Cysteine Metabolism: 2, 7
- Tyrosine metabolism: 2, 1
- Ascorbate and aldarate metabolism: 2, 1
- Taurine and hypotaurine metabolism: 2, 2
- Transport, Vacuolar: 2, 1
- Pentose and glucuronate interconversions: 2, 4
- Butanoate metabolism: 2, 45
- superpathway of chorismate metabolism: 2, 1
- Lipid A-core biosynthesis (E. coli K-12): 2, 1
- adenosylcobalamin biosynthesis II (aerobic): 2, 2
- D-Alanine metabolism: 2, 1
- aerobic respiration I (cytochrome c): 2, 10
- Synthesis and degradation of ketone bodies: 2, 8
- long-chain fatty acid activation: 2, 43
- (aminomethyl)phosphonate degradation: 1, 1
- Methionine Metabolism: 1, 1
- Purine and Pyrimidine Biosynthesis: 1, 1
- Vitamin B12 metabolism: 1, 1
- Butirosin and neomycin biosynthesis: 1, 1
- Teichoic acid biosynthesis: 1, 1
- superpathway of phospholipid biosynthesis I (bacteria): 1, 1
- Peptidoglycan Metabolism: 1, 4
- Aminobenzoate degradation: 1, 1
- 1,3-propanediol biosynthesis (engineered): 1, 1
- Lipoic acid metabolism: 1, 1
- superoxide radicals degradation: 1, 3
- TCA cycle VII (acetate-producers): 1, 1
- Oxidoreduction of electron transfer metabolites: 1, 13
- Lipids: 1, 2
- heterolactic fermentation: 1, 2
- ATP biosynthesis: 1, 5
- ophiobolin F biosynthesis: 1, 1
- enterobacterial common antigen biosynthesis: 1, 1
- Quinone Biosynthesis: 1, 1
- Selenocompound metabolism: 1, 1
- pyruvate fermentation to hexanol (engineered): 1, 2
- pyruvate to cytochrome bo oxidase electron transfer: 1, 1
- L-valine degradation I: 1, 2
- Valine, leucine, and isoleucine metabolism: 1, 10
- Carbon fixation pathways in prokaryotes: 1, 8
- Channel-type facilitator: 1, 2
- Styrene degradation: 1, 1
- trehalose biosynthesis I: 1, 2
- Nucleotide Metabolism: 1, 1
- arsenic detoxification (mammals): 1, 1
- superpathway of histidine, purine, and pyrimidine biosynthesis: 1, 1
- Respiration: 1, 4
- sedoheptulose bisphosphate bypass: 1, 1
- superpathway of purine nucleotides de novo biosynthesis II: 1, 1
- pentose phosphate pathway (oxidative branch) I: 1, 1
- Fatty acid activation: 1, 43
- L-leucine degradation I: 1, 0
- Toluene degradation: 1, 0
- Threonine and Lysine Metabolism: 1, 0
- superpathway of (Kdo)2-lipid A biosynthesis: 1, 0
- L-lysine biosynthesis I: 1, 0
- Fatty acid synthesis: 1, 0

Biomass reaction GramNegativeBiomass auto biomass: 35.5403 H2O + 40.1102 ATP + 0.00309647 NAD + 0.00309647 NADP + 0.00309647 CoA + 0.00309647 FAD + 0.00309647 Pyridoxal phosphate + 0.00309647 S-Adenosyl-L-methionine + 0.219088 L-Glutamate + 0.00309647 Heme + 0.00309647 Mn2+ + 0.50987 Glycine + 0.00309647 Zn2+ + 0.427934 L-Alanine + 0.135407 GTP + 0.285438 L-Lysine + 0.200831 L-Aspartate + 0.00309647 GSH + 0.00309647 Sulfate + 0.246697 L-Arginine + 0.0841036 CTP + 0.219088 L-Glutamine + 0.179456 L-Serine + 0.00309647 TPP + 0.00309647 Cu2+ + 0.127801 L-Methionine + 0.0908319 UTP + 0.00309647 Ca2+ + 0.0472019 L-Tryptophan + 0.154519 L-Phenylalanine + 0.120677 L-Tyrosine + 0.0761465 L-Cysteine + 0.00309647 Tetrahydrofolate + 0.00309647 Cl- + 0.375389 L-Leucine + 0.00999496 dATP + 0.00309647 Putrescine + 0.0792636 L-Histidine + 0.184355 L-Proline + 0.200831 L-Asparagine + 0.00309647 Co2+ + 0.352233 L-Valine + 0.211073 L-Threonine + 0.00309647 Calomide + 0.00309647 10-Formyltetrahydrofolate + 0.00309647 K+ + 0.00309647 Riboflavin + 0.0220402 dGTP + 0.00309647 Mg + 0.00309647 Spermidine + 0.241799 L-Isoleucine + 0.00309647 5-Methyltetrahydrofolate + 0.0220402 dCTP + 0.00999496 TTP + 0.00309647 Siroheme + 0.0250106 Bactoprenyl diphosphate + 0.00309647 Fe2+ + 0.00309647 fe3 + 0.00309647 ACP + 0.00309647 2-Demethylmenaquinone 8 + 0.0250106 core oligosaccharide lipid A + 0.00309647 Menaquinone 8 + 0.010648 phosphatidylethanolamine dioctadecanoyl + 0.010648 Phosphatidylglycerol dioctadecanoyl + 0.00309647 Ubiquinone-8 + 0.0250106 Peptidoglycan polymer (n subunits) + 0.010648 Diisoheptadecanoylphosphatidylethanolamine + 0.010648 Dianteisoheptadecanoylphosphatidylethanolamine + 0.010648 Diisoheptadecanoylphosphatidylglycerol + 0.010648 Dianteisoheptadecanoylphosphatidylglycerol + 0.010648 Stearoylcardiolipin (B. subtilis) + 0.010648 Isoheptadecanoylcardiolipin (B. subtilis) + 0.010648 Anteisoheptadecanoylcardiolipin (B. subtilis) + Protein biosynthesis + DNA replication + RNA transcription => 40 ADP + 39.9969 Phosphate + 0.484588 PPi + 40 H+ + 0.00309647 Dimethylbenzimidazole + 0.00309647 Cobinamide + Biomass + 0.00309647 apo-ACP + 0.0250106 Peptidoglycan polymer (n-1 subunits)